SRR9222363.asm1 (Gibbons-Lab/2021_microbiome_course_data): Nucleotide Metabolism
Organism: an organism or community that the file does not name
11 reactions and 10 genes.
The model file names no subsystems; reactions are grouped by the subsystem or pathway that their identifiers have in BiGG, VMH, KEGG or MetaCyc, so a group may be only a fragment of its pathway.

- AMP + Inorganic triphosphate <-> ADP + Diphosphate in the cytosol. Adenylate kinase (Inorganic triphosphate) (EC 2.7.4.3), encoded by k141_57_18.
- AMP + Inorganic triphosphate <-> ADP + Diphosphate in the cytosol. Adenylate kinase (Inorganic triphosphate), encoded by k141_57_18.
- 5-amino-1-(5-phospho-D-ribosyl)imidazole + ATP + Bicarbonate -> 5-amino-1-(5-phospho-D-ribosyl)imidazole-4-carboxylate + ADP + H+ + Phosphate in the cytosol. NCAIR synthetase and NCAIR mutase, encoded by k141_8_116.
- ATP + Pyridoxamine -> ADP + Pyridoxamine 5'-phosphate + H+ in the cytosol. ATP pyridoxal 5'-phosphotransferase, encoded by k141_89_256.
- CMP + H2O + H+ -> Ammonium + UMP in the cytosol. CMP deaminase (EC 3.5.4.12), encoded by k141_164_189.
- ATP + Ammonium + UTP -> ADP + CTP + 2 H+ + Phosphate in the cytosol. CTP synthase  NH3 (EC 6.3.4.2), encoded by k141_89_133.
- (S)-Dihydroorotate + NAD+ -> H+ + NADH + Orotate in the cytosol. Dihydoorotic acid dehydrogenase NAD, encoded by k141_89_153.
- ATP + Deoxyribose -> 2-Deoxy-D-ribose 5-phosphate + ADP + H+ in the cytosol. Deoxyribokinase, encoded by k141_49_22.
- ATP + L-Glutamate + TRNA (Glu) -> AMP + L-Glutamyl-tRNA(Glu) + Diphosphate in the cytosol. Glutamyl-tRNA synthetase, encoded by k141_4_20.
- 5-Methylcytosine + H2O + H+ -> Ammonium + Thymine in the cytosol. 5-Methylcytosine aminohydrolase (EC 3.5.4.1), encoded by k141_138_17.
- Cytidine + ITP -> CMP + IDP + H+ in the cytosol. ITP cytidine 5'-phosphotransferase, encoded by k141_86_9.